JX_bin_19_pep (JianfengLiu1/Biohydrogen_GEMs_iMeta): Membrane Lipid Metabolism
Organism: an organism or community that the file does not name
13 reactions and 7 genes.
The model file names no subsystems; reactions are grouped by the subsystem or pathway that their identifiers have in BiGG, VMH, KEGG or MetaCyc, so a group may be only a fragment of its pathway.

1. Acetyl-CoA acyltransferase (hexadecanoyl-CoA), (r) (ACACT8r)
   3-Oxooctadecanoyl-CoA + CoA <-> Acetyl-CoA + Palmitoyl-CoA (n-C16:0CoA)  (cytosol)
   Rhea 35279, 35280; MetaNetX MNXR95204

2. Acetyl-CoA C-acetyltransferase (ACACT1r), EC 2.3.1.9
   2 Acetyl-CoA <-> Acetoacetyl-CoA + CoA  (cytosol)
   Genes: JX_bin_19_GM001199
   Rhea 21036, 21037; KEGG R00238; MetaNetX MNXR95194

3. Acetyl-CoA carboxylase (ACCOAC), EC 6.4.1.2
   Acetyl-CoA + ATP + Bicarbonate -> ADP + H+ + Malonyl CoA + Phosphate  (cytosol)
   Genes: JX_bin_19_GM000067
   Rhea 11308, 11309; KEGG R00742; MetaNetX MNXR95219

4. Acyl-CoA dehydrogenase (hexadecanoyl-CoA) (ACOAD7f), EC 1.3.3.6, 1.3.8.7, 1.3.8.8, 1.3.8.9, 1.3.99.-, 1.3.99.3
   FAD + Palmitoyl-CoA (n-C16:0CoA) <-> FADH2 + Trans-Hexadec-2-enoyl-CoA  (cytosol)
   Rhea 30747, 30748; KEGG R01279; MetaNetX MNXR95301

5. 3-cis-2-trans-enoyl-CoA isomerase (CTECOAI7), EC 5.3.3.8
   Hexadecenoyl-CoA (n-C16:1CoA) <-> Trans-Hexadec-2-enoyl-CoA  (cytosol)
   Genes: JX_bin_19_GM001198
   MetaNetX MNXR96941

6. 3-cis-2-trans-enoyl-CoA isomerase (CTECOAI6), EC 5.3.3.8
   Tetradecenoyl-CoA (n-C14:1CoA) <-> Trans-Tetradec-2-enoyl-CoA  (cytosol)
   Genes: JX_bin_19_GM001198
   MetaNetX MNXR96940

7. 3-cis-2-trans-enoyl-CoA isomerase (CTECOAI8), EC 5.3.3.8
   Octadecenoyl-CoA (n-C18:1CoA) <-> Trans-Octadec-2-enoyl-CoA  (cytosol)
   Genes: JX_bin_19_GM001198
   MetaNetX MNXR96942

8. 3-hydroxyacyl-CoA dehydratase (3-hydroxyoctadecanoyl-CoA) (ECOAH8), EC 4.2.1.134, 4.2.1.17
   (S)-3-Hydroxyoctadecanoyl-CoA <-> H2O + Trans-Octadec-2-enoyl-CoA  (cytosol)
   Genes: JX_bin_19_GM001198
   MetaNetX MNXR97893

9. 3-hydroxyacyl-CoA dehydratase (3-hydroxybutanoyl-CoA) (ECOAH1), EC 4.2.1.150, 4.2.1.17, 4.2.1.55
   (S)-3-Hydroxybutanoyl-CoA <-> Crotonoyl-CoA + H2O  (cytosol)
   Genes: JX_bin_19_GM001198
   Rhea 26558, 26559; KEGG R03026; MetaNetX MNXR97883

10. Acyl-CoA dehydrogenase (butanoyl-CoA) (ACOAD1fr)
   Crotonoyl-CoA + FADH2 -> Butanoyl-CoA + FAD  (cytosol)
   Genes: JX_bin_19_GM001194 or JX_bin_19_GM001195 or JX_bin_19_GM001196

11. Acyl-CoA dehydrogenase (butanoyl-CoA) (ACOAD1f), EC 1.3.3.6, 1.3.8.1, 1.3.8.7, 1.3.99.-, 1.3.99.3
   Butanoyl-CoA + FAD -> Crotonoyl-CoA + FADH2  (cytosol)
   Rhea 24004, 24005; KEGG R01175; MetaNetX MNXR95302

12. 3-hydroxyacyl-CoA dehydrogenase (acetoacetyl-CoA) (HACD1i), EC 1.1.1.35
   (S)-3-Hydroxybutanoyl-CoA + NAD+ -> Acetoacetyl-CoA + H+ + NADH  (cytosol)
   Genes: JX_bin_19_GM001197
   Rhea 30799, 30800; KEGG R01975; MetaNetX MNXR100541

13. 3-hydroxyacyl-CoA dehydrogenase (3-oxooctadecanoyl-CoA), peroxisomal (HACD8), EC 1.1.1.35
   3-Oxooctadecanoyl-CoA + H+ + NADH <-> (S)-3-Hydroxyoctadecanoyl-CoA + NAD+  (cytosol)
   MetaNetX MNXR100549

Genes: JX_bin_19_GM001199, JX_bin_19_GM000067, JX_bin_19_GM001194, JX_bin_19_GM001195, JX_bin_19_GM001196, JX_bin_19_GM001198, JX_bin_19_GM001197